Tetracycline biosynthesis in Beijerinckia indica subsp. indica (strain ATCC 9039 / DSM 1715 / NCIB 8712)
Subsystem of Path2Models BMID000000140532, a genome-scale metabolic model of Beijerinckia indica subsp. indica (strain ATCC 9039 / DSM 1715 / NCIB 8712). It holds 1 reaction and 5 genes.
The model assigns no subsystems; reactions are grouped by the KEGG pathway of their KEGG reaction, so a group may be only a fragment of its pathway. Arrows are two-way because the pipeline did not curate directions.

1. Acetyl-CoA:carbon-dioxide ligase (ADP-forming), EC 6.4.1.2
   H(+) + malonyl-CoA(5-) + ADP + phosphate <=> acetyl-CoA(4-) + ATP + bicarbonate  (intracellular)
   Genes: Bind_1338 or Bind_1339 or Bind_1987 or Bind_2918 or Bind_3891